Metabolic pathways - Streptomyces globosus (part 4 of 9)
KEGG pathway sgz01100
Organism: Streptomyces globosus (Prokaryotes > Bacteria > Actinomycetota > Streptomyces)
The steps and any description are KEGG's general ones. This genome's genes are matched to them by orthology.

[Tetrahydrofolate biosynthesis, GTP => THF (module M00126, partly present)]
Step 5: 7,8-Dihydroneopterin 3'-triphosphate <=> Dihydroneopterin phosphate. Reaction R04638. No gene is listed for this step.
Step 6: Dihydroneopterin phosphate <=> 7,8-Dihydroneopterin. Reaction R04621. No gene is listed for this step.
* Alternative to steps 5-6: 7,8-Dihydroneopterin 3'-triphosphate <=> 7,8-Dihydroneopterin. 7,8-Dihydroneopterin 3'-triphosphate + 3 H2O <=> 7,8-Dihydroneopterin + 3 Orthophosphate (R04620, EC 3.1.3.1). Catalysed by alkaline phosphatase D: C0216_23365.
Step 7: 7,8-Dihydroneopterin <=> 6-(Hydroxymethyl)-7,8-dihydropterin. 7,8-Dihydroneopterin <=> Glycolaldehyde + 6-(Hydroxymethyl)-7,8-dihydropterin (R03504, EC 4.1.2.25). Catalysed by 7,8-dihydroneopterin aldolase/epimerase/oxygenase: folB (C0216_01770).
Step 8: 6-(Hydroxymethyl)-7,8-dihydropterin <=> 6-Hydroxymethyl-7,8-dihydropterin diphosphate. ATP + 6-(Hydroxymethyl)-7,8-dihydropterin <=> AMP + 6-Hydroxymethyl-7,8-dihydropterin diphosphate (R03503, EC 2.7.6.3). Catalysed by 2-amino-4-hydroxy-6-hydroxymethyldihydropteridine diphosphokinase: folK (C0216_01765).
Step 9: From the product of step 7: 6-(Hydroxymethyl)-7,8-dihydropterin <=> Dihydropteroate. 6-(Hydroxymethyl)-7,8-dihydropterin + 4-Aminobenzoate <=> Dihydropteroate + H2O (R03066, EC 2.5.1.15). Catalysed by dihydropteroate synthase: folP (C0216_01780).
Step 10: From the product of step 8: 6-Hydroxymethyl-7,8-dihydropterin diphosphate <=> Dihydropteroate. 6-Hydroxymethyl-7,8-dihydropterin diphosphate + 4-Aminobenzoate <=> Diphosphate + Dihydropteroate (R03067, EC 2.5.1.15). Catalysed by dihydropteroate synthase: folP.
Step 11: Dihydropteroate <=> Dihydrofolate. ATP + Dihydropteroate + L-Glutamate <=> ADP + Orthophosphate + Dihydrofolate (R02237, EC 6.3.2.12, 6.3.2.17). Catalysed by dihydrofolate synthase / folylpolyglutamate synthase: C0216_25540.
Step 12: Dihydrofolate <=> Tetrahydrofolate. Reaction R00936 or R00939. No gene is listed for this step.

[Heme biosynthesis, plants and bacteria, glutamate => heme (module M00121, partly present)]
Step 1: L-Glutamate <=> L-Glutamyl-tRNA(Glu). tRNA(Glu) + L-Glutamate + ATP <=> L-Glutamyl-tRNA(Glu) + Diphosphate + AMP (R05578, EC 6.1.1.17). Catalysed by glutamyl-tRNA synthetase: C0216_06505.
Step 2: L-Glutamyl-tRNA(Glu) <=> (S)-4-Amino-5-oxopentanoate. Reaction R04109 (C0216_02145), as in step 1 of module M00926.
Step 3: (S)-4-Amino-5-oxopentanoate <=> 5-Aminolevulinate. Reaction R02272 (hemL), as in step 2 of module M00926.
Step 4: 5-Aminolevulinate <=> Porphobilinogen. Reaction R00036 (C0216_02160), as in step 3 of module M00926.
Step 5: Porphobilinogen <=> Hydroxymethylbilane. Reaction R00084 (C0216_02150), as in step 4 of module M00926.
Step 6: Hydroxymethylbilane <=> Uroporphyrinogen III. Reaction R03165 (C0216_26795, C0216_02155), as in step 5 of module M00926.
Step 7: Uroporphyrinogen III <=> Coproporphyrinogen III. Reaction R03197 (C0216_08965), as in step 6 of module M00926.
Step 8: Coproporphyrinogen III <=> Protoporphyrinogen IX. Reaction R03220 or R06895. No gene is listed for this step.
Step 9: Protoporphyrinogen IX <=> Protoporphyrin. Protoporphyrinogen IX + 3 Oxygen <=> Protoporphyrin + 3 Hydrogen peroxide (R03222, EC 1.3.3.4). Catalysed by protoporphyrinogen/coproporphyrinogen III oxidase: hemG. Alternatively: Protoporphyrinogen IX + 3 Quinone <=> Protoporphyrin + 3 Hydroquinone (R09489, EC 1.3.5.3). Catalysed by menaquinone-dependent protoporphyrinogen oxidase: C0216_12945, C0216_13010.
Step 10: Protoporphyrin <=> Heme. Protoporphyrin + Fe2+ <=> Heme + 2 H+ (R00310, EC 4.98.1.1). Catalysed by protoporphyrin/coproporphyrin ferrochelatase: C0216_07885.

[Methionine biosynthesis, aspartate => homoserine => methionine (module M00017, partly present)]
Step 1: L-Aspartate <=> 4-Phospho-L-aspartate. Reaction R00480 (C0216_01375), as in step 1 of module M00016.
Step 2: 4-Phospho-L-aspartate <=> L-Aspartate 4-semialdehyde. Reaction R02291 (C0216_01380, C0216_25800), as in step 2 of module M00016.
Step 3: L-Aspartate 4-semialdehyde <=> L-Homoserine. Reaction R01773 (C0216_05595), as in step 3 of module M00018. Alternatively: Reaction R01775 (C0216_05595), as in step 3 of module M00018.
Step 4: L-Homoserine <=> O-Succinyl-L-homoserine. Reaction R01777. No gene is listed for this step.
Step 5: O-Succinyl-L-homoserine <=> L-Cystathionine. O-Succinyl-L-homoserine + L-Cysteine <=> L-Cystathionine + Succinate (R03260, EC 2.5.1.48). Catalysed by cystathionine gamma-synthase: C0216_03910.
Step 6: From the product of step 3: L-Homoserine <=> O-Phospho-L-homoserine. Reaction R01771 (C0216_05605), as in step 4 of module M00018.
Step 7: O-Phospho-L-homoserine <=> L-Cystathionine. Reaction R13363. No gene is listed for this step.
Step 8: L-Cystathionine <=> L-Homocysteine. L-Cystathionine + H2O <=> L-Homocysteine + Ammonia + Pyruvate (R01286, EC 4.4.1.13). Catalysed by cysteine-S-conjugate beta-lyase: metC (C0216_00885).
Step 9: L-Homocysteine <=> L-Methionine. 5-Methyltetrahydrofolate + L-Homocysteine <=> Tetrahydrofolate + L-Methionine (R00946, EC 2.1.1.13). Catalysed by 5-methyltetrahydrofolate--homocysteine methyltransferase: metH (C0216_21690). Alternatively: 5-Methyltetrahydropteroyltri-L-glutamate + L-Homocysteine <=> Tetrahydropteroyltri-L-glutamate + L-Methionine (R04405, EC 2.1.1.14). Catalysed by 5-methyltetrahydropteroyltriglutamate--homocysteine methyltransferase: C0216_11520.

[Lysine degradation, bacteria, L-lysine => glutarate => succinate/acetyl-CoA (module M00957, partly present)]
Step 1: L-Lysine <=> 5-Aminopentanamide. L-Lysine + Oxygen <=> 5-Aminopentanamide + CO2 + H2O (R00449, EC 1.13.12.2). Catalysed by lysine 2-monooxygenase: C0216_20655.
Step 2: 5-Aminopentanamide <=> 5-Aminopentanoate. 5-Aminopentanamide + H2O <=> 5-Aminopentanoate + Ammonia (R02273, EC 3.5.1.30). Catalysed by 5-aminopentanamidase: C0216_20660.
Step 3: 5-Aminopentanoate <=> 5-Oxopentanoate. 5-Aminopentanoate + 2-Oxoglutarate <=> 5-Oxopentanoate + L-Glutamate (R02274, EC 2.6.1.48). Catalysed by 4-aminobutyrate aminotransferase / (S)-3-amino-2-methylpropionate transaminase / 5-aminovalerate transaminase: gabT.
Step 4: 5-Oxopentanoate <=> Glutarate. 5-Oxopentanoate + NAD+ + H2O <=> Glutarate + NADH + H+ (R02401, EC 1.2.1.20). Catalysed by succinate-semialdehyde dehydrogenase / glutarate-semialdehyde dehydrogenase: gabD2, C0216_17680.
Step 5: Glutarate + 2-Oxoglutarate <=> (S)-2-Hydroxyglutarate + Succinate. Reaction R12216. No gene is listed for this step.
Step 6: (S)-2-Hydroxyglutarate <=> 2-Oxoglutarate. (S)-2-Hydroxyglutarate + Quinone <=> 2-Oxoglutarate + Hydroquinone (R12217, EC 1.1.5.13). Catalysed by (S)-2-hydroxyglutarate dehydrogenase: C0216_29450.
Step 7: From the product of step 4: Glutarate <=> Glutaryl-CoA. Reaction R13035. No gene is listed for this step.
Step 8: Glutaryl-CoA <=> Crotonoyl-CoA. Glutaryl-CoA + Electron-transferring flavoprotein <=> Crotonoyl-CoA + Reduced electron-transferring flavoprotein + CO2 (R02488, EC 1.3.8.6). Catalysed by glutaryl-CoA dehydrogenase: C0216_22035.
Step 9: Crotonoyl-CoA <=> (S)-3-Hydroxybutanoyl-CoA. Reaction R03026 (C0216_06075, C0216_10570), as in step 26 of module M00087.
Step 10: (S)-3-Hydroxybutanoyl-CoA <=> Acetoacetyl-CoA. Reaction R01975 (C0216_10570), as in step 27 of module M00087.
Step 11: Acetoacetyl-CoA <=> Acetyl-CoA. Reaction R00238 (C0216_05800, C0216_10565, C0216_18540, C0216_23150, C0216_24625, C0216_27275, C0216_08945, C0216_24520), as in step 28 of module M00087.

[Riboflavin biosynthesis, plants and bacteria, GTP => riboflavin/FMN/FAD (module M00125, partly present)]
Step 1: GTP <=> 2,5-Diamino-6-(5-phospho-D-ribosylamino)pyrimidin-4(3H)-one. GTP + 4 H2O <=> Formate + 2,5-Diamino-6-(5-phospho-D-ribosylamino)pyrimidin-4(3H)-one + 2 Orthophosphate (R00425, EC 3.5.4.25). Catalysed by 3,4-dihydroxy 2-butanone 4-phosphate synthase / GTP cyclohydrolase II: C0216_20600.
Step 2: 2,5-Diamino-6-(5-phospho-D-ribosylamino)pyrimidin-4(3H)-one <=> 5-Amino-6-(5'-phosphoribosylamino)uracil. 2,5-Diamino-6-(5-phospho-D-ribosylamino)pyrimidin-4(3H)-one + H2O <=> 5-Amino-6-(5'-phosphoribosylamino)uracil + Ammonia (R03459, EC 3.5.4.26). Catalysed by diaminohydroxyphosphoribosylaminopyrimidine deaminase / 5-amino-6-(5-phosphoribosylamino)uracil reductase: ribD (C0216_20615).
Step 3: 5-Amino-6-(5'-phosphoribosylamino)uracil <=> 5-Amino-6-(5'-phospho-D-ribitylamino)uracil. 5-Amino-6-(5'-phospho-D-ribitylamino)uracil + NADP+ <=> 5-Amino-6-(5'-phosphoribosylamino)uracil + NADPH + H+ (R03458, EC 1.1.1.193). Catalysed by diaminohydroxyphosphoribosylaminopyrimidine deaminase / 5-amino-6-(5-phosphoribosylamino)uracil reductase: ribD.
Step 4: 5-Amino-6-(5'-phospho-D-ribitylamino)uracil <=> 5-Amino-6-(1-D-ribitylamino)uracil. Reaction R07280. No gene is listed for this step.
Step 5: New starting compound: D-Ribulose 5-phosphate <=> L-3,4-Dihydroxybutan-2-one 4-phosphate. D-Ribulose 5-phosphate <=> L-3,4-Dihydroxybutan-2-one 4-phosphate + Formate (R07281, EC 4.1.99.12). Catalysed by 3,4-dihydroxy 2-butanone 4-phosphate synthase / GTP cyclohydrolase II: C0216_20600.
Step 6: 5-Amino-6-(1-D-ribitylamino)uracil + L-3,4-Dihydroxybutan-2-one 4-phosphate <=> 6,7-Dimethyl-8-(D-ribityl)lumazine. 5-Amino-6-(1-D-ribitylamino)uracil + L-3,4-Dihydroxybutan-2-one 4-phosphate <=> 6,7-Dimethyl-8-(D-ribityl)lumazine + 2 H2O + Orthophosphate (R04457, EC 2.5.1.78). Catalysed by 6,7-dimethyl-8-ribityllumazine synthase: C0216_20595.
Step 7: 6,7-Dimethyl-8-(D-ribityl)lumazine <=> Riboflavin. 2 6,7-Dimethyl-8-(D-ribityl)lumazine <=> Riboflavin + 5-Amino-6-(1-D-ribitylamino)uracil (R00066, EC 2.5.1.9). Catalysed by riboflavin synthase: C0216_20610.
Step 8: Riboflavin <=> FMN. ATP + Riboflavin <=> ADP + FMN (R00549, EC 2.7.1.26). Catalysed by riboflavin kinase / FMN adenylyltransferase: C0216_07140.
Step 9: FMN <=> FAD. ATP + FMN <=> Diphosphate + FAD (R00161, EC 2.7.7.2). Catalysed by riboflavin kinase / FMN adenylyltransferase: C0216_07140.

[Leucine degradation, leucine => acetoacetate + acetyl-CoA (module M00036, partly present)]
Step 1: L-Leucine <=> 4-Methyl-2-oxopentanoate. L-Leucine + 2-Oxoglutarate <=> 4-Methyl-2-oxopentanoate + L-Glutamate (R01090, EC 2.6.1.42). Catalysed by branched-chain amino acid aminotransferase: C0216_06400, C0216_21130.
Step 2: 4-Methyl-2-oxopentanoate + Enzyme N6-(lipoyl)lysine => [Dihydrolipoyllysine-residue (2-methylpropanoyl)transferase] S-(3-methylbutanoyl)dihydrolipoyllysine. 4-Methyl-2-oxopentanoate + Thiamin diphosphate <=> 3-Methyl-1-hydroxybutyl-ThPP + CO2 (R07601, EC 1.2.4.4). Catalysed by 2-oxoisovalerate dehydrogenase E1 component subunit alpha: pdhA (C0216_00265), pdhA (C0216_00340); 2-oxoisovalerate dehydrogenase E1 component subunit beta: C0216_00270, C0216_00345. Then: 3-Methyl-1-hydroxybutyl-ThPP + Enzyme N6-(lipoyl)lysine <=> [Dihydrolipoyllysine-residue (2-methylpropanoyl)transferase] S-(3-methylbutanoyl)dihydrolipoyllysine + Thiamin diphosphate (R07602, EC 1.2.4.4). Catalysed by 2-oxoisovalerate dehydrogenase E1 component subunit alpha: pdhA; 2-oxoisovalerate dehydrogenase E1 component subunit beta: C0216_00270, C0216_00345.
Step 3: [Dihydrolipoyllysine-residue (2-methylpropanoyl)transferase] S-(3-methylbutanoyl)dihydrolipoyllysine <=> 3-Methylbutanoyl-CoA + Enzyme N6-(dihydrolipoyl)lysine. 3-Methylbutanoyl-CoA + Enzyme N6-(dihydrolipoyl)lysine <=> CoA + [Dihydrolipoyllysine-residue (2-methylpropanoyl)transferase] S-(3-methylbutanoyl)dihydrolipoyllysine (R04097, EC 2.3.1.168). Catalysed by 2-oxoisovalerate dehydrogenase E2 component (dihydrolipoyl transacylase): C0216_00275, C0216_00350.
Step 4: Enzyme N6-(dihydrolipoyl)lysine <=> Enzyme N6-(lipoyl)lysine. Reaction R07618 (lpdA), as in step 6 of module M00009.
Step 5: From the product of step 3: 3-Methylbutanoyl-CoA <=> 3-Methylcrotonyl-CoA. 3-Methylbutanoyl-CoA + FAD <=> 3-Methylcrotonyl-CoA + FADH2 (R04095, EC 1.3.8.7). Catalysed by acyl-CoA dehydrogenase: C0216_10805, C0216_14195, C0216_21845.
Step 6: 3-Methylcrotonyl-CoA <=> 3-Methylglutaconyl-CoA. ATP + 3-Methylcrotonyl-CoA + HCO3- <=> ADP + Orthophosphate + 3-Methylglutaconyl-CoA (R04138, EC 6.4.1.4). Catalysed by 3-methylcrotonyl-CoA carboxylase alpha subunit: C0216_26160; 3-methylcrotonyl-CoA carboxylase beta subunit: C0216_26155.
Step 7: 3-Methylglutaconyl-CoA <=> (S)-3-Hydroxy-3-methylglutaryl-CoA. Reaction R02085. No gene is listed for this step.
Step 8: (S)-3-Hydroxy-3-methylglutaryl-CoA <=> Acetoacetate. (S)-3-Hydroxy-3-methylglutaryl-CoA <=> Acetyl-CoA + Acetoacetate (R01360, EC 4.1.3.4). Catalysed by hydroxymethylglutaryl-CoA lyase: C0216_26165.

[Phenylacetate degradation, phenylaxetate => acetyl-CoA/succinyl-CoA (module M00878, partly present)]
Step 1: Phenylacetic acid <=> Phenylacetyl-CoA. ATP + Phenylacetic acid + CoA <=> AMP + Diphosphate + Phenylacetyl-CoA (R02539, EC 6.2.1.30). Catalysed by phenylacetate-CoA ligase: paaF (C0216_18565).
Step 2: Phenylacetyl-CoA <=> 2-(1,2-Epoxy-1,2-dihydrophenyl)acetyl-CoA. Phenylacetyl-CoA + Oxygen + NADPH + H+ <=> 2-(1,2-Epoxy-1,2-dihydrophenyl)acetyl-CoA + H2O + NADP+ (R09838, EC 1.14.13.149). Catalysed by ring-1,2-phenylacetyl-CoA epoxidase subunit PaaA: C0216_00220; ring-1,2-phenylacetyl-CoA epoxidase subunit PaaB: C0216_00215; ring-1,2-phenylacetyl-CoA epoxidase subunit PaaC: paaI (C0216_00210); ring-1,2-phenylacetyl-CoA epoxidase subunit PaaD: paaJ (C0216_00205); ring-1,2-phenylacetyl-CoA epoxidase subunit PaaE: C0216_00200.
Step 3: 2-(1,2-Epoxy-1,2-dihydrophenyl)acetyl-CoA <=> 2-Oxepin-2(3H)-ylideneacetyl-CoA (R09837, EC 5.3.3.18). Catalysed by 2-(1,2-epoxy-1,2-dihydrophenyl)acetyl-CoA isomerase: C0216_04630, C0216_28250.
Step 4: 2-Oxepin-2(3H)-ylideneacetyl-CoA <=> 3-Oxo-5,6-dehydrosuberyl-CoA semialdehyde. Reaction R09836. No gene is listed for this step.
Step 5: 3-Oxo-5,6-dehydrosuberyl-CoA semialdehyde <=> 3-Oxo-5,6-dehydrosuberyl-CoA. Reaction R09820. No gene is listed for this step.
Step 6: 3-Oxo-5,6-dehydrosuberyl-CoA <=> 5-Carboxy-2-pentenoyl-CoA. 3-Oxo-5,6-dehydrosuberyl-CoA + CoA <=> 5-Carboxy-2-pentenoyl-CoA + Acetyl-CoA (R09839, EC 2.3.1.223). Catalysed by 2-(1,2-epoxy-1,2-dihydrophenyl)acetyl-CoA isomerase: C0216_04630, C0216_28250.
Step 7: 5-Carboxy-2-pentenoyl-CoA <=> (3S)-3-Hydroxyadipyl-CoA. 5-Carboxy-2-pentenoyl-CoA + H2O <=> (3S)-3-Hydroxyadipyl-CoA (R06942, EC 4.2.1.17). Catalysed by enoyl-CoA hydratase: C0216_06075; 3-hydroxyacyl-CoA dehydrogenase / enoyl-CoA hydratase / 3-hydroxybutyryl-CoA epimerase: C0216_10570.
Step 8: (3S)-3-Hydroxyadipyl-CoA <=> 3-Oxoadipyl-CoA. (3S)-3-Hydroxyadipyl-CoA + NAD+ <=> 3-Oxoadipyl-CoA + NADH + H+ (R06941, EC 1.1.1.157, 1.1.1.35). Catalysed by 3-hydroxybutyryl-CoA dehydrogenase: C0216_00245, C0216_05730, C0216_10235, C0216_11540, C0216_21380; 3-hydroxyacyl-CoA dehydrogenase / enoyl-CoA hydratase / 3-hydroxybutyryl-CoA epimerase: C0216_10570.
Step 9: 3-Oxoadipyl-CoA <=> Succinyl-CoA. Succinyl-CoA + Acetyl-CoA <=> CoA + 3-Oxoadipyl-CoA (R00829, EC 2.3.1.16). Catalysed by acetyl-CoA acyltransferase: C0216_23150, C0216_24625, C0216_08945, C0216_24520.

[Shikimate pathway, phosphoenolpyruvate + erythrose-4P => chorismate (module M00022, partly present)]
Step 1: Phosphoenolpyruvate + D-Erythrose 4-phosphate <=> 2-Dehydro-3-deoxy-D-arabino-heptonate 7-phosphate. Phosphoenolpyruvate + D-Erythrose 4-phosphate + H2O <=> 2-Dehydro-3-deoxy-D-arabino-heptonate 7-phosphate + Orthophosphate (R01826, EC 2.5.1.54). Catalysed by 3-deoxy-7-phosphoheptulonate synthase: C0216_00415, C0216_10895, C0216_23625.
Step 2: 2-Dehydro-3-deoxy-D-arabino-heptonate 7-phosphate <=> 3-Dehydroquinate. 2-Dehydro-3-deoxy-D-arabino-heptonate 7-phosphate <=> 3-Dehydroquinate + Orthophosphate (R03083, EC 4.2.3.4). Catalysed by 3-dehydroquinate synthase: C0216_20865.
Step 3: 3-Dehydroquinate <=> 3-Dehydroshikimate. 3-Dehydroquinate <=> 3-Dehydroshikimate + H2O (R03084, EC 4.2.1.10). Catalysed by 3-dehydroquinate dehydratase II: aroQ (C0216_20860).
Step 4: 3-Dehydroshikimate <=> Shikimate. Reaction R02413. No gene is listed for this step.
Step 5: Shikimate <=> Shikimate 3-phosphate. ATP + Shikimate <=> ADP + Shikimate 3-phosphate (R02412, EC 2.7.1.71). Catalysed by shikimate kinase: C0216_20870.
Step 6: Shikimate 3-phosphate <=> 5-O-(1-Carboxyvinyl)-3-phosphoshikimate. Phosphoenolpyruvate + Shikimate 3-phosphate <=> Orthophosphate + 5-O-(1-Carboxyvinyl)-3-phosphoshikimate (R03460, EC 2.5.1.19). Catalysed by 3-phosphoshikimate 1-carboxyvinyltransferase: aroA (C0216_00450), aroA (C0216_04985).
Step 7: 5-O-(1-Carboxyvinyl)-3-phosphoshikimate <=> Chorismate. 5-O-(1-Carboxyvinyl)-3-phosphoshikimate <=> Chorismate + Orthophosphate (R01714, EC 4.2.3.5). Catalysed by chorismate synthase: aroC (C0216_20875).

[Tryptophan biosynthesis, chorismate => tryptophan (module M00023, partly present)]
Step 1: Chorismate <=> Anthranilate. Chorismate + Ammonia <=> Anthranilate + Pyruvate + H2O (R00985, EC 4.1.3.27). Catalysed by anthranilate synthase component I: C0216_23260. Alternatively: Chorismate + L-Glutamine <=> Anthranilate + Pyruvate + L-Glutamate (R00986, EC 4.1.3.27). Catalysed by anthranilate synthase component I: C0216_23260.
Step 2: Anthranilate <=> N-(5-Phospho-D-ribosyl)anthranilate. N-(5-Phospho-D-ribosyl)anthranilate + Diphosphate <=> Anthranilate + 5-Phospho-alpha-D-ribose 1-diphosphate (R01073, EC 2.4.2.18). Catalysed by anthranilate phosphoribosyltransferase: trpD (C0216_23760).
Step 3: N-(5-Phospho-D-ribosyl)anthranilate <=> 1-(2-Carboxyphenylamino)-1-deoxy-D-ribulose 5-phosphate (R03509, EC 5.3.1.24). Catalysed by phosphoribosylanthranilate isomerase: C0216_28795; phosphoribosyl isomerase A: C0216_23285.
Step 4: 1-(2-Carboxyphenylamino)-1-deoxy-D-ribulose 5-phosphate <=> Indoleglycerol phosphate. 1-(2-Carboxyphenylamino)-1-deoxy-D-ribulose 5-phosphate <=> Indoleglycerol phosphate + CO2 + H2O (R03508, EC 4.1.1.48). Catalysed by indole-3-glycerol phosphate synthase: C0216_23240.
Step 5: Indoleglycerol phosphate <=> L-Tryptophan. L-Serine + Indoleglycerol phosphate <=> L-Tryptophan + D-Glyceraldehyde 3-phosphate + H2O (R02722, EC 4.2.1.20). Catalysed by tryptophan synthase alpha chain: C0216_23225; tryptophan synthase beta chain: trpB (C0216_23230).

[De novo pyrimidine biosynthesis, glutamine (+ PRPP) => UMP (module M00051, partly present)]
Step 1: L-Glutamine <=> Carbamoyl phosphate. Reaction R00575 (carB, C0216_20810), as in step 2 of module M00978.
Step 2: Carbamoyl phosphate <=> N-Carbamoyl-L-aspartate. Carbamoyl phosphate + L-Aspartate <=> Orthophosphate + N-Carbamoyl-L-aspartate (R01397, EC 2.1.3.2). Catalysed by aspartate carbamoyltransferase catalytic subunit: C0216_20825.
Step 3: N-Carbamoyl-L-aspartate <=> (S)-Dihydroorotate. (S)-Dihydroorotate + H2O <=> N-Carbamoyl-L-aspartate (R01993, EC 3.5.2.3). Catalysed by dihydroorotase: C0216_20820.
Step 4: (S)-Dihydroorotate <=> Orotate. (S)-Dihydroorotate + Quinone <=> Orotate + Hydroquinone (R01868, EC 1.3.5.2). Catalysed by dihydroorotate dehydrogenase: C0216_20800.
Step 5: Orotate + 5-Phospho-alpha-D-ribose 1-diphosphate <=> Orotidine 5'-phosphate. Orotidine 5'-phosphate + Diphosphate <=> Orotate + 5-Phospho-alpha-D-ribose 1-diphosphate (R01870, EC 2.4.2.10). Catalysed by orotate phosphoribosyltransferase: C0216_01220.
Step 6: Orotidine 5'-phosphate <=> UMP. Orotidine 5'-phosphate <=> UMP + CO2 (R00965, EC 4.1.1.23). Catalysed by orotidine-5'-phosphate decarboxylase: pyrF (C0216_20795).

[F420 biosynthesis, archaea (module M00378, partly present)]
Step 1: 5-Amino-6-(1-D-ribitylamino)uracil <=> 5-Amino-5-(4-hydroxybenzyl)-6-(D-ribitylimino)-5,6-dihydrouracil. 5-Amino-6-(1-D-ribitylamino)uracil + L-Tyrosine + S-Adenosyl-L-methionine <=> 5-Amino-5-(4-hydroxybenzyl)-6-(D-ribitylimino)-5,6-dihydrouracil + Iminoglycine + L-Methionine + 5'-Deoxyadenosine (R12161, EC 2.5.1.147). Catalysed by FO synthase: fbiC (C0216_28065).
Step 2: 5-Amino-5-(4-hydroxybenzyl)-6-(D-ribitylimino)-5,6-dihydrouracil <=> 7,8-Didemethyl-8-hydroxy-5-deazariboflavin. 5-Amino-5-(4-hydroxybenzyl)-6-(D-ribitylimino)-5,6-dihydrouracil + S-Adenosyl-L-methionine <=> 7,8-Didemethyl-8-hydroxy-5-deazariboflavin + Ammonia + L-Methionine + 5'-Deoxyadenosine (R12162, EC 4.3.1.32). Catalysed by FO synthase: fbiC.
Step 3: New starting compound: (2S)-2-Phospholactate <=> (2S)-Lactyl-2-diphospho-5'-guanosine. (2S)-2-Phospholactate + GTP <=> (2S)-Lactyl-2-diphospho-5'-guanosine + Diphosphate (R09397, EC 2.7.7.68). Catalysed by 2-phospho-L-lactate/phosphoenolpyruvate guanylyltransferase: cofC (C0216_06565).
Step 4: (2S)-Lactyl-2-diphospho-5'-guanosine + 7,8-Didemethyl-8-hydroxy-5-deazariboflavin <=> Coenzyme F420-0. 7,8-Didemethyl-8-hydroxy-5-deazariboflavin + (2S)-Lactyl-2-diphospho-5'-guanosine <=> Coenzyme F420-0 + GMP (R09398, EC 2.7.8.28). Catalysed by LPPG:FO 2-phospho-L-lactate transferase: C0216_27100.
Step 5: Coenzyme F420-0 <=> Coenzyme F420-1. Coenzyme F420-0 + GTP + L-Glutamate <=> Coenzyme F420-1 + GDP + Orthophosphate (R09399, EC 6.3.2.31). Catalysed by dehydro coenzyme F420 reductase / coenzyme F420-0:L-glutamate ligase / coenzyme F420-1:gamma-L-glutamate ligase: C0216_27105.
Step 6: Coenzyme F420-1 <=> Coenzyme F420. Coenzyme F420-1 + GTP + L-Glutamate <=> Coenzyme F420 + GDP + Orthophosphate (R09400, EC 6.3.2.34). Catalysed by dehydro coenzyme F420 reductase / coenzyme F420-0:L-glutamate ligase / coenzyme F420-1:gamma-L-glutamate ligase: C0216_27105.

[NAD biosynthesis, tryptophan => quinolinate => NAD (module M00912, partly present)]
Step 1: L-Tryptophan <=> L-Formylkynurenine. L-Tryptophan + Oxygen <=> L-Formylkynurenine (R00678, EC 1.13.11.11). Catalysed by tryptophan 2,3-dioxygenase: kynA (C0216_01240).
Step 2: L-Formylkynurenine <=> L-Kynurenine. Reaction R01959. No gene is listed for this step.
Step 3: L-Kynurenine <=> 3-Hydroxy-L-kynurenine. Reaction R01960. No gene is listed for this step.
Step 4: 3-Hydroxy-L-kynurenine <=> 3-Hydroxyanthranilate. 3-Hydroxy-L-kynurenine + H2O <=> 3-Hydroxyanthranilate + L-Alanine (R02668, EC 3.7.1.3). Catalysed by kynureninase: kynU (C0216_01245).
Step 5: 3-Hydroxyanthranilate <=> 2-Amino-3-carboxymuconate semialdehyde. Reaction R02665. No gene is listed for this step.
Step 6: 2-Amino-3-carboxymuconate semialdehyde <=> Quinolinate. Quinolinate + H2O <=> 2-Amino-3-carboxymuconate semialdehyde (R04293). Non-enzymatic.
Step 7: Quinolinate <=> Nicotinate D-ribonucleotide. Reaction R03348 (C0216_01880), as in step 3 of module M00115.
Step 8: Nicotinate D-ribonucleotide <=> Deamino-NAD+. Reaction R03005 (C0216_25395), as in step 4 of module M00115.
Step 9: Deamino-NAD+ <=> NAD+. Reaction R00189 (C0216_17045), as in step 5 of module M00115. Alternatively: Reaction R00257 (C0216_24350), as in step 5 of module M00115.

[Thiamine biosynthesis, prokaryotes, AIR (+ DXP/glycine) => TMP/TPP (module M00895, partly present)]
Step 1: Sulfur-carrier protein <=> Adenylyl-[sulfur-carrier protein]. Reaction R07459. No gene is listed for this step.
Step 2: Adenylyl-[sulfur-carrier protein] <=> Thiocarboxy-[sulfur-carrier protein]. Reaction R07461. No gene is listed for this step.
Step 3: New starting compound: Glycine <=> Iminoglycine. Glycine + Oxygen <=> Iminoglycine + Hydrogen peroxide (R07463, EC 1.4.3.19). Catalysed by glycine oxidase: thiO (C0216_23585).
Step 4: 1-Deoxy-D-xylulose 5-phosphate + Iminoglycine + Thiocarboxy-[sulfur-carrier protein] <=> 2-[(2R,5Z)-2-Carboxy-4-methylthiazol-5(2H)-ylidene]ethyl phosphate. 1-Deoxy-D-xylulose 5-phosphate + Iminoglycine + Thiocarboxy-[sulfur-carrier protein] <=> 2-[(2R,5Z)-2-Carboxy-4-methylthiazol-5(2H)-ylidene]ethyl phosphate + Sulfur-carrier protein + 2 H2O (R10247, EC 2.8.1.10). Catalysed by thiazole synthase: C0216_23595.
Step 5: 2-[(2R,5Z)-2-Carboxy-4-methylthiazol-5(2H)-ylidene]ethyl phosphate <=> 2-(2-Carboxy-4-methylthiazol-5-yl)ethyl phosphate. Reaction R09977. No gene is listed for this step.
Step 6: New starting compound: Aminoimidazole ribotide <=> 4-Amino-2-methyl-5-(phosphooxymethyl)pyrimidine. Aminoimidazole ribotide + S-Adenosyl-L-methionine <=> 4-Amino-2-methyl-5-(phosphooxymethyl)pyrimidine + 5'-Deoxyadenosine + L-Methionine + Formate + CO (R03472, EC 4.1.99.17). Catalysed by phosphomethylpyrimidine synthase: C0216_30330.
Step 7: 4-Amino-2-methyl-5-(phosphooxymethyl)pyrimidine <=> 4-Amino-5-hydroxymethyl-2-methylpyrimidine diphosphate. ATP + 4-Amino-2-methyl-5-(phosphooxymethyl)pyrimidine <=> ADP + 4-Amino-5-hydroxymethyl-2-methylpyrimidine diphosphate (R04509, EC 2.7.4.7). Catalysed by hydroxymethylpyrimidine/phosphomethylpyrimidine kinase: thiD (C0216_06600).
Step 8: 4-Amino-5-hydroxymethyl-2-methylpyrimidine diphosphate + 2-(2-Carboxy-4-methylthiazol-5-yl)ethyl phosphate <=> Thiamin monophosphate. 4-Amino-5-hydroxymethyl-2-methylpyrimidine diphosphate + 2-(2-Carboxy-4-methylthiazol-5-yl)ethyl phosphate <=> Thiamin monophosphate + Diphosphate + CO2 (R10712, EC 2.5.1.3). Catalysed by thiamine-phosphate pyrophosphorylase: C0216_23570.
Step 9: Thiamin monophosphate <=> Thiamin diphosphate. ATP + Thiamin monophosphate <=> ADP + Thiamin diphosphate (R00617, EC 2.7.4.16). Catalysed by thiamine-monophosphate kinase: C0216_06595.

[Purine degradation, xanthine => urea (module M00546, partly present)]
Step 1: Xanthine <=> Urate. Reaction R02103 or R02107. No gene is listed for this step.
Step 2: Urate <=> 5-Hydroxyisourate. Urate + Oxygen + H2O <=> 5-Hydroxyisourate + Hydrogen peroxide (R02106, EC 1.7.3.3). Catalysed by urate oxidase: pucL (C0216_00835), pucL (C0216_09630).
Step 3: 5-Hydroxyisourate <=> 5-Hydroxy-2-oxo-4-ureido-2,5-dihydro-1H-imidazole-5-carboxylate. 5-Hydroxyisourate + H2O <=> 5-Hydroxy-2-oxo-4-ureido-2,5-dihydro-1H-imidazole-5-carboxylate (R06601, EC 3.5.2.17). Catalysed by 5-hydroxyisourate hydrolase: uraH (C0216_09625).
Step 4: 5-Hydroxy-2-oxo-4-ureido-2,5-dihydro-1H-imidazole-5-carboxylate <=> (S)-Allantoin. 5-Hydroxy-2-oxo-4-ureido-2,5-dihydro-1H-imidazole-5-carboxylate <=> (S)-Allantoin + CO2 (R06604, EC 4.1.1.97). Catalysed by 2-oxo-4-hydroxy-4-carboxy-5-ureidoimidazoline decarboxylase: C0216_03560, uraD (C0216_09620).
Step 5: (S)-Allantoin <=> Allantoate. (S)-Allantoin + H2O <=> Allantoate (R02425, EC 3.5.2.5). Catalysed by allantoinase: allB (C0216_09700); allantoinase: puuE (C0216_31680).
Step 6: Allantoate <=> Urea. Allantoate + H2O <=> (S)-Ureidoglycolate + Urea (R02422, EC 3.5.3.4). Catalysed by allantoicase: alc (C0216_09705).

[Acarbose biosynthesis, sedoheptulopyranose-7P => acarbose (module M00814, partly present)]
Step 1: alpha-D-Sedoheptulopyranose 7-phosphate <=> 2-epi-5-epi-Valiolone. alpha-D-Sedoheptulopyranose 7-phosphate <=> 2-epi-5-epi-Valiolone + Orthophosphate (R10937, EC 4.2.3.152). Catalysed by 2-epi-5-epi-valiolone synthase: C0216_19350.
Step 2: 2-epi-5-epi-Valiolone <=> 2-epi-5-epi-Valiolone 7-phosphate. ATP + 2-epi-5-epi-Valiolone <=> ADP + 2-epi-5-epi-Valiolone 7-phosphate (R11185, EC 2.7.1.188). Catalysed by 2-epi-5-epi-valiolone 7-kinase: C0216_19335.
Step 3: 2-epi-5-epi-Valiolone 7-phosphate <=> 5-epi-Valiolone 7-phosphate (R11081, EC 5.1.3.35). Catalysed by 2-epi-5-epi-valiolone 7-phosphate 2-epimerase: C0216_19325.
Step 4: 5-epi-Valiolone 7-phosphate <=> 5-epi-Valiolol 7-phosphate. 5-epi-Valiolone 7-phosphate + NADH + H+ <=> 5-epi-Valiolol 7-phosphate + NAD+ (R11243, EC 1.1.1.-). Catalysed by 2-epi-valiolone-7-phosphate 1-reductase: C0216_19330.
Step 5: 5-epi-Valiolol 7-phosphate <=> 1-epi-Valienol 7-phosphate (R11244). Catalysed by cyclitol oxidoreductase: C0216_19345.
Step 6: 1-epi-Valienol 7-phosphate <=> 1,7-Diphospho-1-epi-valienol. Reaction R11245. No gene is listed for this step.
Step 7: 1,7-Diphospho-1-epi-valienol <=> NDP-1-epi-valienol 7-phosphate. Reaction R11246. No gene is listed for this step.
Step 8: dTDP-4-amino-4,6-dideoxy-D-glucose + NDP-1-epi-valienol 7-phosphate <=> dTDP-acarviose-7-phosphate. Reaction R11247. No gene is listed for this step.
Step 9: dTDP-acarviose-7-phosphate <=> Acarbose 7IV-phosphate. Reaction R11248. No gene is listed for this step.
Step 10: Acarbose 7IV-phosphate <=> Acarbose. Reaction R11305. No gene is listed for this step.

[Methylcitrate cycle (module M00982, partly present)]
Step 1: Oxaloacetate + Propanoyl-CoA <=> 2-Methylcitrate. Reaction R00931. No gene is listed for this step.
Step 2: 2-Methylcitrate <=> 2-Methyl-trans-aconitate. Reaction R11263. No gene is listed for this step.
Step 3: 2-Methyl-trans-aconitate <=> (Z)-But-2-ene-1,2,3-tricarboxylate. Reaction R11264. No gene is listed for this step.
Step 4: (Z)-But-2-ene-1,2,3-tricarboxylate <=> (2S,3R)-3-Hydroxybutane-1,2,3-tricarboxylate. (2S,3R)-3-Hydroxybutane-1,2,3-tricarboxylate <=> (Z)-But-2-ene-1,2,3-tricarboxylate + H2O (R04425, EC 4.2.1.99). Catalysed by aconitate hydratase A / 2-methylisocitrate dehydratase: acnA.
Step 5: (2S,3R)-3-Hydroxybutane-1,2,3-tricarboxylate <=> Succinate. (2S,3R)-3-Hydroxybutane-1,2,3-tricarboxylate <=> Pyruvate + Succinate (R00409, EC 4.1.3.30). Catalysed by isocitrate/methylisocitrate lyase: C0216_11530.
Step 6: Succinate <=> Fumarate. Reaction R02164 (C0216_03545, C0216_04475, C0216_12555, C0216_03540, C0216_04470, C0216_12560, sdhC, C0216_12550, C0216_03550), as in step 8 of module M00009.
Step 7: Fumarate <=> (S)-Malate. Reaction R01082 (C0216_04320, aspA), as in step 9 of module M00009.
Step 8: (S)-Malate <=> Oxaloacetate. Reaction R00342 (C0216_03430), as in step 10 of module M00009.

[Pyrimidine degradation, uracil => beta-alanine, thymine => 3-aminoisobutanoate (module M00046, partly present)]
Step 1: Uracil <=> 5,6-Dihydrouracil. Reaction R00978 or R00977. No gene is listed for this step.
Step 2: 5,6-Dihydrouracil <=> 3-Ureidopropionate. 5,6-Dihydrouracil + H2O <=> 3-Ureidopropionate (R02269, EC 3.5.2.2). Catalysed by dihydropyrimidinase: hydA (C0216_09855).
